Riboflavin metabolism in uncultured Faecalibacterium sp.
Subsystem of 259315.0 (lanl/friendlyNets), a genome-scale metabolic model of uncultured Faecalibacterium sp.. It holds 9 reactions and 5 genes.
The model file names no subsystems; reactions are grouped by the subsystem or pathway that their identifiers have in BiGG, VMH, KEGG or MetaCyc, so a group may be only a fragment of its pathway.

1. D-ribulose 5-phosphate formate-lyase (L-3,4-dihydroxybutan-2-one 4-phosphate-forming), EC 4.1.99.12
   D-Ribulose5-phosphate → Formate + 3-4-dihydroxy-2-butanone4-phosphate + H+  (cytosol)
   Genes: SCH59548.1

2. 5-amino-6-(D-ribitylamino)uracil butanedionetransferase, EC 2.5.1.78
   4--1-D-Ribitylamino-5-aminouracil + 3-4-dihydroxy-2-butanone4-phosphate → 6-7-Dimethyl-8--1-D-ribityllumazine + 2 H2O + Phosphate + H+  (cytosol)
   Genes: SCH59521.1

3. 6,7-Dimethyl-8-(1-D-ribityl)lumazine:6,7-dimethyl-8-(1-D-ribityl)lumazine 2,3-butanediyltransferase, EC 2.5.1.9
   H+ + 2 6-7-Dimethyl-8--1-D-ribityllumazine → Riboflavin + 4--1-D-Ribitylamino-5-aminouracil  (cytosol)
   Genes: SCH59573.1

4. ATP:riboflavin 5'-phosphotransferase, EC 2.7.1.26
   Riboflavin + ATP → FMN + ADP + H+  (cytosol)
   Genes: SCH35241.1

5. ATP:FMN adenylyltransferase, EC 2.7.7.2
   ATP + FMN → FAD + PPi  (cytosol)
   Genes: SCH35241.1

6. GTP 7,8-8,9-dihydrolase (diphosphate-forming), EC 3.5.4.25
   GTP + 3 H2O → 2,5-Diamino-6-(5'-phosphoribosylamino)-4-pyrimidineone + PPi + Formate + 3 H+  (cytosol)
   Genes: SCH59548.1

7. 2,5-Diamino-6-hydroxy-4-(5-phosphoribosylamino)-pyrimidine 2-aminohydrolase, EC 3.5.4.26
   H2O + H+ + 2,5-Diamino-6-(5'-phosphoribosylamino)-4-pyrimidineone → 5-Amino-6--5-phosphoribosylaminouracil + NH3  (cytosol)
   Genes: SCH59603.1

8. 5-amino-6-(5-phosphoribitylamino)uracil:NADP+ 1'-oxidoreductase, EC 1.1.1.193
   5-Amino-6--5-phosphoribitylaminouracil + NADP ⇌ NADPH + H+ + 5-Amino-6--5-phosphoribosylaminouracil  (cytosol)
   Genes: SCH59603.1

9. 2,5-diamino-6-ribitylamino-4(3H)-pyrimidinone 5'-phosphate deaminase, EC 3.5.4.-
   2,5-diamino-6-ribitylamino-4(3H)-pyrimidinone 5'-phosphate + H2O + H+ → NH3 + 5-Amino-6--5-phosphoribitylaminouracil  (cytosol)
   Genes: SCH59603.1